# Metabolic pathways - Eumetopias jubatus (Steller sea lion) (part 7 of 15)
KEGG pathway eju01100
Organism: Eumetopias jubatus (Steller sea lion) (Eukaryotes > Animals > Mammals > Carnivora)
Genes are placed on KEGG's reference pathway by orthology. The organism may not use every step.

## De novo pyrimidine biosynthesis, glutamine (+ PRPP) => UMP (module M00051, partly present)
6) Orotidine 5'-phosphate <=> UMP. Orotidine 5'-phosphate <=> UMP + CO2 (R00965, EC 4.1.1.23). Catalysed by uridine monophosphate synthetase: UMPS.

## Malonate semialdehyde pathway, propanoyl-CoA => acetyl-CoA (module M00013, partly present)
1) Propanoyl-CoA <=> Propenoyl-CoA. Electron-transferring flavoprotein + Propanoyl-CoA <=> Reduced electron-transferring flavoprotein + Propenoyl-CoA (R04432, EC 1.3.8.1). Catalysed by butyryl-CoA dehydrogenase: ACADS. Alternatively: Propanoyl-CoA + Oxygen <=> Propenoyl-CoA + Hydrogen peroxide (R12356, EC 1.3.3.6). Catalysed by acyl-CoA oxidase: ACOX3, ACOX1.
2) Propenoyl-CoA <=> 3-Hydroxypropionyl-CoA. 3-Hydroxypropionyl-CoA <=> Propenoyl-CoA + H2O (R03045, EC 4.2.1.17). Catalysed by enoyl-CoA hydratase: ECHS1; enoyl-CoA hydratase / 3-hydroxyacyl-CoA dehydrogenase / 3,2-trans-enoyl-CoA isomerase: EHHADH; enoyl-CoA hydratase / long-chain 3-hydroxyacyl-CoA dehydrogenase: HADHA.
3) 3-Hydroxypropionyl-CoA <=> 3-Hydroxypropanoate. 3-Hydroxypropanoate + CoA <=> 3-Hydroxypropionyl-CoA + H2O (R03158, EC 3.1.2.4). Catalysed by 3-hydroxyisobutyryl-CoA hydrolase: HIBCH (114223587).
4) 3-Hydroxypropanoate <=> 3-Oxopropanoate. Reaction R01608. No gene is listed for this step.
5) 3-Oxopropanoate <=> Acetyl-CoA. 3-Oxopropanoate + CoA + NAD+ <=> Acetyl-CoA + CO2 + NADH + H+ (R00705, EC 1.2.1.18, 1.2.1.27). Catalysed by malonate-semialdehyde dehydrogenase (acetylating) / methylmalonate-semialdehyde dehydrogenase: ALDH6A1 (114206707). Alternatively: 3-Oxopropanoate + CoA + NADP+ <=> Acetyl-CoA + CO2 + NADPH + H+ (R00706, EC 1.2.1.18). Catalysed by malonate-semialdehyde dehydrogenase (acetylating) / methylmalonate-semialdehyde dehydrogenase: ALDH6A1.

## Heme biosynthesis, bacteria, glutamyl-tRNA => coproporphyrin III => heme (module M00926, partly present)
1) L-Glutamyl-tRNA(Glu) <=> (S)-4-Amino-5-oxopentanoate. Reaction R04109. No gene is listed for this step.
2) (S)-4-Amino-5-oxopentanoate <=> 5-Aminolevulinate. Reaction R02272. No gene is listed for this step.
3) 5-Aminolevulinate <=> Porphobilinogen. Reaction R00036 (ALAD), as in step 2 of module M00868.
4) Porphobilinogen <=> Hydroxymethylbilane. Reaction R00084 (HMBS), as in step 3 of module M00868.
5) Hydroxymethylbilane <=> Uroporphyrinogen III. Reaction R03165 (UROS), as in step 4 of module M00868.
6) Uroporphyrinogen III <=> Coproporphyrinogen III. Reaction R03197 (UROD), as in step 5 of module M00868.
7) Coproporphyrinogen III <=> Coproporphyrin III. Coproporphyrinogen III + 3 Oxygen <=> Coproporphyrin III + 3 Hydrogen peroxide (R04178, EC 1.3.3.15). Catalysed by protoporphyrinogen/coproporphyrinogen III oxidase: PPOX.
8) Coproporphyrin III <=> Fe-coproporphyrin III. Fe-coproporphyrin III + 2 H+ <=> Coproporphyrin III + Fe2+ (R11329, EC 4.99.1.9). Catalysed by protoporphyrin/coproporphyrin ferrochelatase: FECH.
9) Fe-coproporphyrin III <=> Heme. Reaction R11522. No gene is listed for this step.

## NAD biosynthesis, aspartate => quinolinate => NAD (module M00115, partly present)
1) L-Aspartate <=> Iminoaspartate. L-Aspartate + NAD+ <=> Iminoaspartate + NADH + H+ (R07410, EC 1.4.1.21). Catalysed by aspartate dehydrogenase: ASPDH (114199573). Alternatively: L-Aspartate + NADP+ <=> Iminoaspartate + NADPH + H+ (R07407, EC 1.4.1.21). Catalysed by aspartate dehydrogenase: ASPDH.
2) Iminoaspartate <=> Quinolinate. Reaction R04292. No gene is listed for this step.
3) Quinolinate <=> Nicotinate D-ribonucleotide. Reaction R03348 (QPRT), as in step 7 of module M00912.
4) Nicotinate D-ribonucleotide <=> Deamino-NAD+. Reaction R03005 (NMNAT3, NMNAT1, NMNAT2), as in step 8 of module M00912.
5) Deamino-NAD+ <=> NAD+. Reaction R00257 (NADSYN1), as in step 9 of module M00912.

## Lipoic acid biosynthesis, plants and bacteria, octanoyl-ACP => dihydrolipoyl-E2/H (module M00881, partly present)
1) Octanoyl-[acp] <=> [Lipoyl-carrier protein E2]-N6-octanoyl-L-lysine. Octanoyl-[acp] + Lipoyl-carrier protein E2 <=> [Lipoyl-carrier protein E2]-N6-octanoyl-L-lysine + Acyl-carrier protein (R12427, EC 2.3.1.181). Catalysed by lipoyltransferase 1: LIPT1.
2) [Lipoyl-carrier protein E2]-N6-octanoyl-L-lysine <=> Enzyme N6-(dihydrolipoyl)lysine. [Lipoyl-carrier protein E2]-N6-octanoyl-L-lysine + [Fe-S] cluster scaffold protein carrying a [4Fe-4S]2+ cluster + 2 S-Adenosyl-L-methionine + 2 Reduced [2Fe-2S] ferredoxin + 8 H+ <=> Enzyme N6-(dihydrolipoyl)lysine + [Fe-S] cluster scaffold protein + 2 Hydrogen sulfide + 4 Fe2+ + 2 L-Methionine + 2 5'-Deoxyadenosine + 2 Oxidized [2Fe-2S] ferredoxin (R12423, EC 2.8.1.8). Catalysed by lipoyl synthase: LIAS.
3) From the substrate of step 1: Octanoyl-[acp] <=> [Glycine cleavage system H]-N6-octanoyl-L-lysine. Reaction R12428 (LIPT2), as in step 1 of module M00883.
4) [Glycine cleavage system H]-N6-octanoyl-L-lysine <=> Dihydrolipoylprotein. Reaction R12424 (LIAS), as in step 2 of module M00883.

## C21-Steroid hormone biosynthesis, progesterone => corticosterone/aldosterone (module M00108, partly present)
1) Progesterone <=> 11-Deoxycorticosterone. Progesterone + [Reduced NADPH---hemoprotein reductase] + Oxygen <=> 11-Deoxycorticosterone + [Oxidized NADPH---hemoprotein reductase] + H2O (R02213, EC 1.14.14.16). Catalysed by steroid 21-monooxygenase: CYP21A2.
2) 11-Deoxycorticosterone <=> Corticosterone. 11-Deoxycorticosterone + 2 Reduced ferredoxin + Oxygen + 2 H+ <=> Corticosterone + 2 Oxidized ferredoxin + H2O (R03851, EC 1.14.15.4). Catalysed by steroid 11beta-monooxygenase: 114204069, 114204070.
3) Corticosterone <=> 18-Hydroxycorticosterone. Reaction R03262. No gene is listed for this step.
4) 18-Hydroxycorticosterone <=> Aldosterone. Reaction R03263. No gene is listed for this step.

## Phosphatidylethanolamine (PE) biosynthesis, PA => PS => PE (module M00093, partly present)
1) Phosphatidate <=> CDP-diacylglycerol. CTP + Phosphatidate <=> Diphosphate + CDP-diacylglycerol (R01799, EC 2.7.7.41). Catalysed by phosphatidate cytidylyltransferase: CDS2 (114220682), CDS1 (114224872).
2) CDP-diacylglycerol <=> Phosphatidylserine. Reaction R01800. No gene is listed for this step.
3) Phosphatidylserine <=> Phosphatidylethanolamine. Phosphatidylserine <=> Phosphatidylethanolamine + CO2 (R02055, EC 4.1.1.65). Catalysed by phosphatidylserine decarboxylase: PISD (114225217).

## Further reactions
  Obtusifoliol <=> 4alpha-Methyl-5alpha-ergosta-8,14,24(28)-trien-3beta-ol. Obtusifoliol + 3 [Reduced NADPH---hemoprotein reductase] + 3 Oxygen <=> 4alpha-Methyl-5alpha-ergosta-8,14,24(28)-trien-3beta-ol + Formate + 3 [Oxidized NADPH---hemoprotein reductase] + 4 H2O (R05731, EC 1.14.14.154). Catalysed by sterol 14alpha-demethylase: CYP51A1.
  4alpha-Methyl-5alpha-ergosta-8,14,24(28)-trien-3beta-ol <=> 4alpha-Methylfecosterol. 4alpha-Methyl-5alpha-ergosta-8,14,24(28)-trien-3beta-ol + NADPH + H+ <=> 4alpha-Methylfecosterol + NADP+ (R07483, EC 1.3.1.70). Catalysed by Delta14-sterol reductase: TM7SF2.
  4alpha-Methylfecosterol <=> 24-Methylenelophenol (R07484, EC 5.3.3.5). Catalysed by cholestenol Delta-isomerase: EBP.
  Delta7-Avenasterol <=> 5-Dehydroavenasterol. Delta7-Avenasterol + 2 Ferrocytochrome b5 + Oxygen + 2 H+ <=> 5-Dehydroavenasterol + 2 Ferricytochrome b5 + 2 H2O (R07486, EC 1.14.19.20). Catalysed by Delta7-sterol 5-desaturase: SC5D.
  5-Dehydroavenasterol <=> Isofucosterol (R07487, EC 1.3.1.21). Catalysed by 7-dehydrocholesterol reductase: DHCR7.
  Isofucosterol <=> beta-Sitosterol. Isofucosterol + NADPH + H+ <=> beta-Sitosterol + NADP+ (R07488, EC 1.3.1.-). Catalysed by Delta24-sterol reductase: DHCR24.
  Episterol <=> 5-Dehydroepisterol. Episterol + 2 Ferrocytochrome b5 + Oxygen + 2 H+ <=> 5-Dehydroepisterol + 2 Ferricytochrome b5 + 2 H2O (R07491, EC 1.14.19.20). Catalysed by Delta7-sterol 5-desaturase: SC5D.
  5-Dehydroepisterol <=> 24-Methylenecholesterol (R07492, EC 1.3.1.21). Catalysed by 7-dehydrocholesterol reductase: DHCR7.
  24-Methylenecholesterol <=> Campesterol. 24-Methylenecholesterol + NADPH + H+ <=> Campesterol + NADP+ (R07493, EC 1.3.1.-). Catalysed by Delta24-sterol reductase: DHCR24.
  (3S)-Citramalyl-CoA <=> Acetyl-CoA + Pyruvate (R00237, EC 4.1.3.25). Catalysed by (S)-citramalyl-CoA lyase: CLYBL (114215836).
  OPC8-CoA <=> trans-2-Enoyl-OPC8-CoA. OPC8-CoA + FAD <=> trans-2-Enoyl-OPC8-CoA + FADH2 (R07888, EC 1.3.3.6). Catalysed by acyl-CoA oxidase: ACOX3, ACOX1.
  3-Oxo-OPC8-CoA <=> OPC6-CoA. OPC6-CoA + Acetyl-CoA <=> CoA + 3-Oxo-OPC8-CoA (R07891, EC 2.3.1.16). Catalysed by acetyl-CoA acyltransferase 1: ACAA1.
  OPC6-CoA <=> trans-2-Enoyl-OPC6-CoA. OPC6-CoA + FAD <=> trans-2-Enoyl-OPC6-CoA + FADH2 (R07892, EC 1.3.3.6). Catalysed by acyl-CoA oxidase: ACOX3, ACOX1.
  3-Oxo-OPC6-CoA <=> OPC4-CoA. OPC4-CoA + Acetyl-CoA <=> CoA + 3-Oxo-OPC6-CoA (R07895, EC 2.3.1.16). Catalysed by acetyl-CoA acyltransferase 1: ACAA1.
  OPC4-CoA <=> trans-2-Enoyl-OPC4-CoA. OPC4-CoA + FAD <=> trans-2-Enoyl-OPC4-CoA + FADH2 (R07896, EC 1.3.3.6). Catalysed by acyl-CoA oxidase: ACOX3, ACOX1.
  3-Oxo-OPC4-CoA <=> (+)-7-Isojasmonic acid CoA. (+)-7-Isojasmonic acid CoA + Acetyl-CoA <=> CoA + 3-Oxo-OPC4-CoA (R07899, EC 2.3.1.16). Catalysed by acetyl-CoA acyltransferase 1: ACAA1.
  Pyruvate <=> Oxaloacetate. ATP + Pyruvate + HCO3- <=> ADP + Orthophosphate + Oxaloacetate (R00344, EC 6.4.1.1). Catalysed by pyruvate carboxylase: PC (114220319).
  Citrate <=> Acetyl-CoA. ATP + Citrate + CoA <=> ADP + Orthophosphate + Acetyl-CoA + Oxaloacetate (R00352, EC 2.3.3.8). Catalysed by ATP citrate (pro-S)-lyase: ACLY (114201339).
  (2S)-Ethylmalonyl-CoA <=> (2R)-Ethylmalonyl-CoA (R09979, EC 5.1.99.1). Catalysed by methylmalonyl-CoA/ethylmalonyl-CoA epimerase: MCEE.
  2-Oxoglutarate <=> L-Glutamate. L-Glutamate + NADP+ + H2O <=> 2-Oxoglutarate + Ammonia + NADPH + H+ (R00248, EC 1.4.1.3). Catalysed by glutamate dehydrogenase (NAD(P)+): 114197375, GLUD1 (114205201).
  D-Erythrose 4-phosphate + Glycerone phosphate <=> Sedoheptulose 1,7-bisphosphate. Sedoheptulose 1,7-bisphosphate <=> Glycerone phosphate + D-Erythrose 4-phosphate (R01829, EC 4.1.2.13). Catalysed by fructose-bisphosphate aldolase, class I: ALDOB, ALDOC, ALDOA.
  3-Methyl-2-oxobutanoic acid <=> L-Valine. L-Valine + 2-Oxoglutarate <=> 3-Methyl-2-oxobutanoic acid + L-Glutamate (R01214, EC 2.6.1.42). Catalysed by branched-chain amino acid aminotransferase: BCAT2, BCAT1.
  (S)-3-Methyl-2-oxopentanoic acid <=> L-Isoleucine. L-Isoleucine + 2-Oxoglutarate <=> (S)-3-Methyl-2-oxopentanoic acid + L-Glutamate (R02199, EC 2.6.1.42). Catalysed by branched-chain amino acid aminotransferase: BCAT2, BCAT1.
  D-Glycerate <=> 2-Phospho-D-glycerate. D-Glycerate + ATP <=> 2-Phospho-D-glycerate + ADP (R08572, EC 2.7.1.165). Catalysed by glycerate 2-kinase: GLYCTK (114225115).
  L-Glutamate <=> L-Glutamyl-tRNA(Glu). tRNA(Glu) + L-Glutamate + ATP <=> L-Glutamyl-tRNA(Glu) + Diphosphate + AMP (R05578, EC 6.1.1.17). Catalysed by glutamyl-tRNA synthetase: EARS2 (114198812); bifunctional glutamyl/prolyl-tRNA synthetase: EPRS1 (114210420).
  Malonyl-[acp] methyl ester <=> 3-Ketoglutaryl-[acp] methyl ester. Malonyl-[acp] methyl ester + Malonyl-[acyl-carrier protein] <=> 3-Ketoglutaryl-[acp] methyl ester + CO2 + Acyl-carrier protein (R10115, EC 2.3.1.179). Catalysed by 3-oxoacyl-[acyl-carrier-protein] synthase II: OXSM.
  Glutaryl-[acp] methyl ester <=> 3-Ketopimeloyl-[acp] methyl ester. Glutaryl-[acp] methyl ester + Malonyl-[acyl-carrier protein] <=> 3-Ketopimeloyl-[acp] methyl ester + CO2 + Acyl-carrier protein (R10119, EC 2.3.1.179). Catalysed by 3-oxoacyl-[acyl-carrier-protein] synthase II: OXSM.
  Uridine <=> alpha-D-Ribose 1-phosphate. Uridine + Orthophosphate <=> Uracil + alpha-D-Ribose 1-phosphate (R01876, EC 2.4.2.3). Catalysed by uridine phosphorylase: UPP1 (114213641), UPP2 (114216482).
  Riboflavin <=> FMN. ATP + Riboflavin <=> ADP + FMN (R00549, EC 2.7.1.26). Catalysed by riboflavin kinase: RFK (114201581).
  FMN <=> FAD. ATP + FMN <=> Diphosphate + FAD (R00161, EC 2.7.7.2). Catalysed by FAD synthetase: FLAD1 (114198686).
  5-Methoxy-2-methyl-3-(all-trans-polyprenyl)benzene-1,4-diol <=> 3-Demethylubiquinol. 5-Methoxy-2-methyl-3-(all-trans-polyprenyl)benzene-1,4-diol + Reduced acceptor + Oxygen <=> 3-Demethylubiquinol + Acceptor + H2O (R12067, EC 1.14.99.60). Catalysed by 3-demethoxyubiquinol 3-hydroxylase: COQ7.
  L-Cystathionine <=> L-Homocysteine. L-Cystathionine + H2O <=> L-Homocysteine + Ammonia + Pyruvate (R01286, EC 4.4.1.13). Catalysed by kynurenine---oxoglutarate transaminase / cysteine-S-conjugate beta-lyase / glutamine---phenylpyruvate transaminase: KYAT3 (114208442), KYAT1 (114212744).
  L-Homocysteine <=> L-Methionine. 5-Methyltetrahydrofolate + L-Homocysteine <=> Tetrahydrofolate + L-Methionine (R00946, EC 2.1.1.13). Catalysed by 5-methyltetrahydrofolate--homocysteine methyltransferase: MTR (114210276).
  Cob(II)yrinate a,c diamide <=> Adenosyl cobyrinate a,c diamide. 2 ATP + 2 Cob(II)yrinate a,c diamide + [Reduced NADPH---hemoprotein reductase] <=> 2 Triphosphate + 2 Adenosyl cobyrinate a,c diamide + [Oxidized NADPH---hemoprotein reductase] (R12184, EC 2.5.1.17). Catalysed by cob(I)alamin adenosyltransferase: MMAB (114219179).
  5-Carboxy-2-pentenoyl-CoA <=> (3S)-3-Hydroxyadipyl-CoA. 5-Carboxy-2-pentenoyl-CoA + H2O <=> (3S)-3-Hydroxyadipyl-CoA (R06942, EC 4.2.1.17). Catalysed by enoyl-CoA hydratase: ECHS1; enoyl-CoA hydratase / 3-hydroxyacyl-CoA dehydrogenase / 3,2-trans-enoyl-CoA isomerase: EHHADH; enoyl-CoA hydratase / long-chain 3-hydroxyacyl-CoA dehydrogenase: HADHA.
  (3S)-3-Hydroxyadipyl-CoA <=> 3-Oxoadipyl-CoA. (3S)-3-Hydroxyadipyl-CoA + NAD+ <=> 3-Oxoadipyl-CoA + NADH + H+ (R06941, EC 1.1.1.35). Catalysed by 3-hydroxyacyl-CoA dehydrogenase: HADH; enoyl-CoA hydratase / 3-hydroxyacyl-CoA dehydrogenase / 3,2-trans-enoyl-CoA isomerase: EHHADH.
  D-Fructose 6-phosphate <=> D-Mannose 6-phosphate. D-Mannose 6-phosphate <=> D-Fructose 6-phosphate (R00772, EC 5.3.1.8). Catalysed by mannose-6-phosphate isomerase: MPI (114206373).
  L-Galactose <=> L-Galactono-1,4-lactone. L-Galactose + NAD+ <=> L-Galactono-1,4-lactone + NADH + H+ (R07675, EC 1.1.1.122). Catalysed by D-threo-aldose 1-dehydrogenase: HSD17B14 (114199636).
  Oxaloacetate <=> L-Aspartate. L-Aspartate + 2-Oxoglutarate <=> Oxaloacetate + L-Glutamate (R00355, EC 2.6.1.1). Catalysed by aspartate aminotransferase, cytoplasmic: GOT1L1, GOT1; aspartate aminotransferase, mitochondrial: GOT2.
  Pyruvate <=> L-Alanine. L-Alanine + 2-Oxoglutarate <=> Pyruvate + L-Glutamate (R00258, EC 2.6.1.2). Catalysed by alanine transaminase: GPT2 (114199373), GPT (114201106).
  L-Glutamate <=> N-Acetyl-L-glutamate. Acetyl-CoA + L-Glutamate <=> CoA + N-Acetyl-L-glutamate (R00259, EC 2.3.1.1). Catalysed by N-acetylglutamate synthase: NAGS (114200551).
  7,8-Dihydroneopterin 3'-triphosphate <=> 6-Carboxy-5,6,7,8-tetrahydropterin. 7,8-Dihydroneopterin 3'-triphosphate + H2O <=> 6-Carboxy-5,6,7,8-tetrahydropterin + Acetaldehyde + Triphosphate (R09959, EC 4.1.2.50). Catalysed by 6-pyruvoyltetrahydropterin/6-carboxytetrahydropterin synthase: PTS.
  Acetate <=> Acetyl-CoA. ATP + Acetate + CoA <=> AMP + Diphosphate + Acetyl-CoA (R00235, EC 6.2.1.1). Catalysed by acetyl-CoA synthetase: ACSS2 (114220615), ACSS1 (114224502).
  2-Oxo-3-hydroxy-4-phosphobutanoate <=> O-Phospho-4-hydroxy-L-threonine. O-Phospho-4-hydroxy-L-threonine + 2-Oxoglutarate <=> 2-Oxo-3-hydroxy-4-phosphobutanoate + L-Glutamate (R05085, EC 2.6.1.52). Catalysed by phosphoserine aminotransferase: PSAT1.
  Pyridoxine phosphate <=> Pyridoxal phosphate. Pyridoxine phosphate + Oxygen <=> Hydrogen peroxide + Pyridoxal phosphate (R00278, EC 1.4.3.5). Catalysed by pyridoxamine 5'-phosphate oxidase: PNPO (114198472).
  Thiamin monophosphate <=> Thiamine. Thiamin monophosphate + H2O <=> Thiamine + Orthophosphate (R02135, EC 3.1.3.1, 3.1.3.2). Catalysed by alkaline phosphatase: ALPL, ALPI; low molecular weight phosphotyrosine protein phosphatase: ACP1 (114205948).
  Thiamine <=> Thiamin diphosphate. ATP + Thiamine <=> AMP + Thiamin diphosphate (R00619, EC 2.7.6.2). Catalysed by thiamine pyrophosphokinase: TPK1 (114211661).
  L-Tryptophan <=> Tryptamine. L-Tryptophan <=> Tryptamine + CO2 (R00685, EC 4.1.1.105, 4.1.1.28). Catalysed by aromatic-L-amino-acid/L-tryptophan decarboxylase: DDC.
  2-trans,6-trans-Farnesal <=> Farnesoic acid. 2-trans,6-trans-Farnesal + NAD+ + H2O <=> Farnesoic acid + NADH + H+ (R08146, EC 1.2.1.3). Catalysed by aldehyde dehydrogenase (NAD+): ALDH3A2, ALDH16A1, ALDH1B1, 114217289, 114218492, 114219023, ALDH2, 114224513.
  Urate <=> 5-Hydroxyisourate. Urate + Oxygen + H2O <=> 5-Hydroxyisourate + Hydrogen peroxide (R02106, EC 1.7.3.3). Catalysed by urate oxidase: 114208481.
  5-Hydroxyisourate <=> 5-Hydroxy-2-oxo-4-ureido-2,5-dihydro-1H-imidazole-5-carboxylate. 5-Hydroxyisourate + H2O <=> 5-Hydroxy-2-oxo-4-ureido-2,5-dihydro-1H-imidazole-5-carboxylate (R06601, EC 3.5.2.17). Catalysed by 5-hydroxyisourate hydrolase: 114202734.
  L-Threonine <=> 2-Oxobutanoate. L-Threonine <=> 2-Oxobutanoate + Ammonia (R00996, EC 4.3.1.19). Catalysed by L-serine/L-threonine ammonia-lyase: SDS (114219030), SDSL (114219199).
  L-Cystathionine <=> L-Cysteine. L-Cystathionine + H2O <=> L-Cysteine + Ammonia + 2-Oxobutanoate (R01001, EC 4.4.1.1). Catalysed by cystathionine gamma-lyase: CTH (114208435).
  L-Tyrosine <=> Tyramine. L-Tyrosine <=> Tyramine + CO2 (R00736, EC 4.1.1.28). Catalysed by aromatic-L-amino-acid/L-tryptophan decarboxylase: DDC.
  Ammonia <=> L-Glutamine. ATP + L-Glutamate + Ammonia <=> ADP + Orthophosphate + L-Glutamine (R00253, EC 6.3.1.2). Catalysed by glutamine synthetase: GLUL (114222813).
  (2R)-3-Sulfolactate <=> 3-Sulfopyruvate. (2R)-3-Sulfolactate + NAD+ <=> 3-Sulfopyruvate + NADH + H+ (R07136, EC 1.1.1.37). Catalysed by malate dehydrogenase: MDH1; malate dehydrogenase: 114199971, 114210027, 114211982, MDH2.
  N-Acetylornithine <=> L-Ornithine. N-Acetylornithine + H2O <=> Acetate + L-Ornithine (R00669, EC 3.5.1.14). Catalysed by aminoacylase: 114225067.
  L-Aspartate <=> beta-Alanine. L-Aspartate <=> beta-Alanine + CO2 (R00489, EC 4.1.1.11, 4.1.1.15). Catalysed by glutamate decarboxylase: GAD2, GAD1; sulfinoalanine decarboxylase / aspartate 1-decarboxylase: GADL1 (114212329), CSAD (114225748).
  Acetoacetate <=> (R)-3-Hydroxybutanoate. (R)-3-Hydroxybutanoate + NAD+ <=> Acetoacetate + NADH + H+ (R01361, EC 1.1.1.30). Catalysed by 3-hydroxybutyrate dehydrogenase: BDH1 (114207054).
  Sarcosine <=> Glycine. Sarcosine + H2O + Oxygen <=> Glycine + Formaldehyde + Hydrogen peroxide (R00610, EC 1.5.3.1). Catalysed by sarcosine oxidase / L-pipecolate oxidase: PIPOX (114213947).
  L-Serine <=> Pyruvate. L-Serine <=> Pyruvate + Ammonia (R00220, EC 4.3.1.17, 4.3.1.19). Catalysed by L-serine/L-threonine ammonia-lyase: SDS, SDSL.
  Spermine <=> 3-Aminopropanal. Spermine + Oxygen + H2O <=> Spermidine + 3-Aminopropanal + Hydrogen peroxide (R09076, EC 1.5.3.16). Catalysed by spermine oxidase: SMOX (114220810).
  3-Aminopropanal <=> beta-Alanine. 3-Aminopropanal + NAD+ + H2O <=> beta-Alanine + NADH + H+ (R00904, EC 1.2.1.3, 1.2.1.5). Catalysed by aldehyde dehydrogenase (NAD+): ALDH3A2, ALDH16A1, ALDH1B1, 114217289, 114218492, 114219023, ALDH2, 114224513; aldehyde dehydrogenase (NAD(P)+): ALDH3A1 (114198189), ALDH3B1 (114220292), ALDH3B2 (114220368); aldehyde dehydrogenase family 9 member A1: ALDH9A1; aldehyde dehydrogenase family 7 member A1: ALDH7A1.
  Caffeine <=> 1,7-Dimethylxanthine. Caffeine + NADPH + Oxygen + H+ <=> 1,7-Dimethylxanthine + NADP+ + Formaldehyde + H2O (R07939, EC 1.14.14.1). Catalysed by cytochrome P450 family 1 subfamily A2: CYP1A2 (114206434).
  dTDP-glucose <=> dTDP-4-oxo-6-deoxy-D-glucose. dTDP-glucose <=> dTDP-4-oxo-6-deoxy-D-glucose + H2O (R06513, EC 4.2.1.46). Catalysed by dTDP-glucose 4,6-dehydratase: TGDS (114215815).
  N-Acetyl-alpha-D-galactosamine 1-phosphate <=> UDP-N-acetyl-D-galactosamine. UTP + N-Acetyl-alpha-D-galactosamine 1-phosphate <=> Diphosphate + UDP-N-acetyl-D-galactosamine (R10183, EC 2.7.7.83). Catalysed by UDP-N-acetylglucosamine/UDP-N-acetylgalactosamine diphosphorylase: UAP1L1, UAP1.
  Glycerone <=> Glycerone phosphate. ATP + Glycerone <=> ADP + Glycerone phosphate (R01011, EC 2.7.1.29). Catalysed by triose/dihydroxyacetone kinase / FAD-AMP lyase (cyclizing): TKFC (114220283).
  L-Arginine <=> Agmatine. L-Arginine <=> Agmatine + CO2 (R00566, EC 4.1.1.19). Catalysed by arginine decarboxylase: AZIN2 (114217025).
  (S)-Malate <=> Pyruvate + CO2. (S)-Malate + NADP+ <=> Pyruvate + CO2 + NADPH + H+ (R00216, EC 1.1.1.40). Catalysed by malate dehydrogenase (oxaloacetate-decarboxylating)(NADP+): ME1 (114213035), ME3 (114226616).
  Sulfate <=> Adenylyl sulfate. ATP + Sulfate <=> Diphosphate + Adenylyl sulfate (R00529, EC 2.7.7.4). Catalysed by 3'-phosphoadenosine 5'-phosphosulfate synthase: PAPSS2 (114210364), PAPSS1 (114222661).
  Adenylyl sulfate <=> 3'-Phosphoadenylyl sulfate. ATP + Adenylyl sulfate <=> ADP + 3'-Phosphoadenylyl sulfate (R00509, EC 2.7.1.25). Catalysed by 3'-phosphoadenosine 5'-phosphosulfate synthase: PAPSS2, PAPSS1.
  2,5-Dioxopentanoate <=> 2-Oxoglutarate. 2,5-Dioxopentanoate + NADP+ + H2O <=> 2-Oxoglutarate + NADPH + H+ (R00264, EC 1.2.1.3). Catalysed by aldehyde dehydrogenase (NAD+): ALDH3A2, ALDH16A1, ALDH1B1, 114217289, 114218492, 114219023, ALDH2, 114224513.
  Phenylpyruvate <=> L-Phenylalanine. L-Phenylalanine + 2-Oxoglutarate <=> Phenylpyruvate + L-Glutamate (R00694, EC 2.6.1.1, 2.6.1.5). Catalysed by tyrosine aminotransferase: TAT; aspartate aminotransferase, cytoplasmic: GOT1L1, GOT1; aspartate aminotransferase, mitochondrial: GOT2.
  alpha-D-Glucose 6-phosphate <=> D-Glucose 1-phosphate. D-Glucose 1-phosphate <=> alpha-D-Glucose 6-phosphate (R00959, EC 5.4.2.2). Catalysed by phosphoglucomutase: PGM1; phosphoglucomutase / phosphopentomutase: PGM2 (114197194).
  L-Glutamate 5-semialdehyde <=> L-Glutamate. L-Glutamate 5-semialdehyde + NADP+ + H2O <=> L-Glutamate + NADPH + H+ (R13148, EC 1.2.1.88). Catalysed by 1-pyrroline-5-carboxylate dehydrogenase: ALDH4A1 (114213297).
  D-Mannose 6-phosphate <=> 3-Deoxy-D-glycero-D-galacto-non-2-ulopyranosonate 9-phosphate. Phosphoenolpyruvate + D-Mannose 6-phosphate + H2O <=> 3-Deoxy-D-glycero-D-galacto-non-2-ulopyranosonate 9-phosphate + Orthophosphate (R11439, EC 2.5.1.132). Catalysed by sialic acid synthase: NANS.
  3-Deoxy-D-glycero-D-galacto-non-2-ulopyranosonate <=> CMP-3-deoxy-D-glycero-D-galacto-non-2-ulopyranosonate. CTP + 3-Deoxy-D-glycero-D-galacto-non-2-ulopyranosonate <=> Diphosphate + CMP-3-deoxy-D-glycero-D-galacto-non-2-ulopyranosonate (R11441, EC 2.7.7.92). Catalysed by N-acylneuraminate/3-deoxy-D-glycero-D-galacto-nononate cytidylyltransferase: CMAS.
  UDP-glucuronate <=> UDP-D-xylose. UDP-glucuronate <=> UDP-D-xylose + CO2 (R01384, EC 4.1.1.35). Catalysed by UDP-glucuronate decarboxylase: UXS1 (114209853).
  myo-Inositol <=> D-Glucuronate. myo-Inositol + Oxygen <=> D-Glucuronate + H2O (R01184, EC 1.13.99.1). Catalysed by inositol oxygenase: MIOX (114218553).
  N-Acetyl-D-glucosamine <=> N-Acetyl-D-glucosamine 6-phosphate. ATP + N-Acetyl-D-glucosamine <=> ADP + N-Acetyl-D-glucosamine 6-phosphate (R01201, EC 2.7.1.59). Catalysed by N-acetylglucosamine kinase: NAGK (114218974).
  L-Ornithine <=> Putrescine. L-Ornithine <=> Putrescine + CO2 (R00670, EC 4.1.1.17). Catalysed by ornithine decarboxylase: ODC1 (114205862), 114217070.
  Lc3Cer <=> Paragloboside. UDP-D-galactose + Lc3Cer <=> UDP + Paragloboside (R05977, EC 2.4.1.275, 2.4.1.-). Catalysed by beta-1,4-galactosyltransferase 1: B4GALT1; beta-1,4-galactosyltransferase 2: B4GALT2; beta-1,4-galactosyltransferase 3: B4GALT3, 114199572; beta-1,4-galactosyltransferase 4: B4GALT4 (114214700).
  Hexadecanoic acid <=> Palmitoyl-CoA. ATP + Hexadecanoic acid + CoA <=> AMP + Palmitoyl-CoA + Diphosphate (R01280, EC 6.2.1.3). Catalysed by long-chain-fatty-acid---CoA ligase: ACSL4 (114198328), ACSL5 (114200032), ACSL1 (114206072), ACSL6 (114209511), ACSL3 (114210769); long-chain-fatty-acid---CoA ligase: ACSBG1 (114201264), 114226107, 114226108.
  Ubiquinone + NADH + H+ => Ubiquinol + NAD+. Ubiquinone + NADH + H+ + 4 H+ <=> Ubiquinol + NAD+ + 4 H+ (R11945, EC 7.1.1.2). Catalysed by NADH-ubiquinone oxidoreductase chain 1: ND1 (805015); NADH-ubiquinone oxidoreductase chain 2: ND2 (805011); NADH-ubiquinone oxidoreductase chain 3: ND3 (805018); NADH-ubiquinone oxidoreductase chain 4: ND4 (805010); NADH-ubiquinone oxidoreductase chain 4L: ND4L (805012); NADH-ubiquinone oxidoreductase chain 5: ND5 (805020); NADH-ubiquinone oxidoreductase chain 6: ND6 (805019); NADH dehydrogenase (ubiquinone) Fe-S protein 1: NDUFS1 (114215976); NADH dehydrogenase (ubiquinone) Fe-S protein 2: NDUFS2 (114199119); NADH dehydrogenase (ubiquinone) Fe-S protein 3: NDUFS3 (114215277); NADH dehydrogenase (ubiquinone) Fe-S protein 7: NDUFS7 (114226204); NADH dehydrogenase (ubiquinone) Fe-S protein 8: NDUFS8 (114220293); NADH dehydrogenase (ubiquinone) flavoprotein 1: NDUFV1 (114220454); NADH dehydrogenase (ubiquinone) flavoprotein 2: 114207265, NDUFV2 (114224701).
  Ubiquinone + Succinate <=> Ubiquinol + Fumarate (R13223, EC 1.3.5.1). Catalysed by succinate dehydrogenase (ubiquinone) flavoprotein subunit: SDHA; succinate dehydrogenase (ubiquinone) iron-sulfur subunit: SDHB.
  D-Ribose 5-phosphate <=> 5-Phospho-alpha-D-ribose 1-diphosphate. ATP + D-Ribose 5-phosphate <=> AMP + 5-Phospho-alpha-D-ribose 1-diphosphate (R01049, EC 2.7.6.1). Catalysed by ribose-phosphate pyrophosphokinase: PRPS1 (114198335), PRPS2 (114218070), PRPS1L1 (114221462).
  (Glc)3 (GlcNAc)2 (Man)9 (PP-Dol)1 + Protein asparagine <=> Dolichyl diphosphate + (Glc)3 (GlcNAc)2 (Man)9 (Asn)1. Protein asparagine + G00008 <=> Dolichyl diphosphate + G00009 (R05976, EC 2.4.99.18). Catalysed by dolichyl-diphosphooligosaccharide---protein glycosyltransferase subunit 4: OST4 (114205800), 114223001; dolichyl-diphosphooligosaccharide---protein glycosyltransferase: STT3B (114212264), STT3A (114226007); dolichyl-diphosphooligosaccharide---protein glycosyltransferase subunit 1 (ribophorin I): RPN1 (114207720); dolichyl-diphosphooligosaccharide---protein glycosyltransferase subunit 2 (ribophorin II): RPN2 (114220636); dolichyl-diphosphooligosaccharide---protein glycosyltransferase subunit DAD1/OST2: DAD1 (114217915); dolichyl-diphosphooligosaccharide---protein glycosyltransferase subunit DDOST/WBP1: DDOST (114199040).
  ADP + Orthophosphate <=> ATP + H2O. ATP + H2O <=> ADP + Orthophosphate (R00086, EC 3.6.1.15, 3.6.1.5, 3.6.1.-). Catalysed by adenosinetriphosphatase: ENTPD2 (114201771); apyrase: ENTPD8 (114201758), ENTPD1 (114205283), ENTPD3 (114212359); nucleoside-triphosphatase: NTPCR (114210291).
  Malonyl-[acyl-carrier protein] + Hexadecanoyl-[acp] <=> 3-Oxostearoyl-[acp]. Hexadecanoyl-[acp] + Malonyl-[acyl-carrier protein] <=> 3-Oxostearoyl-[acp] + Acyl-carrier protein + CO2 (R07762, EC 2.3.1.179, 2.3.1.199). Catalysed by 3-oxoacyl-[acyl-carrier-protein] synthase II: OXSM; elongation of very long chain fatty acids protein 6: ELOVL6 (114222664).
  Tetradecanoyl-[acp] <=> Tetradecanoic acid. Tetradecanoyl-[acp] + H2O <=> Acyl-carrier protein + Tetradecanoic acid (R08159, EC 3.1.2.14). Catalysed by fatty acid synthase, animal type: FASN.
  Hexadecanoyl-[acp] <=> Hexadecanoic acid. Hexadecanoyl-[acp] + H2O <=> Acyl-carrier protein + Hexadecanoic acid (R01706, EC 2.3.1.85). Catalysed by fatty acid synthase, animal type: FASN.
  Hexadecanoic acid <=> Palmitoyl-CoA. Palmitoyl-CoA + H2O <=> CoA + Hexadecanoic acid (R01274, EC 3.1.2.2, 3.1.2.22). Catalysed by acyl-coenzyme A thioesterase 1/2/4: 114199379, ACOT4 (114207764); palmitoyl-protein thioesterase: PPT2 (114222151), PPT1 (114224196); acyl-coenzyme A thioesterase 7: ACOT7 (114213162).
